EMBL GEMs Pseudomonas protegens CHA0: Pyrimidine catabolism
Organism: Pseudomonas protegens CHA0
3 reactions and 2 genes.
The model file names no subsystems; reactions are grouped by the subsystem or pathway that their identifiers have in BiGG, VMH, KEGG or MetaCyc, so a group may be only a fragment of its pathway.

1. Dihydropyrimidinase (5,6-dihydrouracil) (DHPM1), EC 3.5.2.2
   5,6-dihydrouracil + H2O → H+ + N-Carbamoyl-beta-alanine  (cytosol)

2. B-ureidopropionase (UPPN), EC 3.5.1.6
   2 H+ + H2O + N-Carbamoyl-beta-alanine → Beta-Alanine + CO2 + Ammonium  (cytosol)
   Genes: PPRCHA0_RS19040 [WP_015636098_1]

3. Dihydrouracil dehydrogenase (NADP) (DURAD), EC 1.3.1.2
   5,6-dihydrouracil + NADP+ ⇌ H+ + NADPH + Uracil  (cytosol)
   Genes: preA [WP_011060842_1]

Genes: preA, PPRCHA0_RS19040